Nicotinate and nicotinamide metabolism in Francisella tularensis subsp. novicida PA10-7858
Subsystem of 1386968.3 (emmamglass/PATHGENN), a genome-scale metabolic model of Francisella tularensis subsp. novicida PA10-7858. It holds 17 reactions and 17 genes.
The model file names no subsystems; reactions are grouped by the subsystem or pathway that their identifiers have in BiGG, VMH, KEGG or MetaCyc, so a group may be only a fragment of its pathway.
Gene identifiers with a prefix, such as ftd:AS84_1110, appear to be sequence matches in KEGG and can belong to other species.

1. Rxnbwi-19.X, EC 2.7.1.23
   ATP + NAD <=> NADP + ADP + H+  (cytosol)
   Genes: ftd:AS84_1110

2. L-Aspartate Oxidase, EC 1.4.3.16
   O2 + L-Aspartate => H2O2 + Iminoaspartate  (cytosol)
   Genes: ftd:AS84_1848

3. Quinolinate Synthase, EC 2.5.1.72
   Iminoaspartate + Glycerone-phosphate => Quinolinate + 2 H2O + Phosphate + H+  (cytosol)
   Genes: fcf:FNFX1_0699

4. Nicotinate D-ribonucleoside:orthophosphate ribosyltransferase, EC 2.4.2.1
   Nicotinate D-ribonucleoside + Phosphate <=> H+ + Niacin + Ribose 1-phosphate  (cytosol)
   Genes: ftw:FTW_1473

5. Nicotinamidase, EC 3.5.1.19, 3.5.1.4
   Nicotinamide + H2O <=> Niacin + NH3  (cytosol)
   Genes: saf:SULAZ_0696 or gah:GAH_00444 or pbt:ING2E5B_2359

6. Nicotinate Phosphoribosyltransferase, EC 2.4.2.11
   PPi + Nicotinate ribonucleotide <=> PRPP + Niacin  (cytosol)
   Genes: aaxa:NCTC10138_01451

7. Nicotinamide-D-Ribonucleotide:Diphosphate Phospho-Alpha-D-Ribosyltransferase, EC 2.4.2.12
   PRPP + Nicotinamide => PPi + Nicotinamide ribonucleotide  (cytosol)
   Genes: ftn:FTN_1443

8. Nicotinamide-D-ribonucleotide amidohydrolase, EC 3.5.1.42
   Nicotinamide ribonucleotide + H2O <=> Nicotinate ribonucleotide + NH3  (cytosol)
   Genes: fmi:F0R74_01995

9. Atp:Nicotinamide-Nucleotide Adenylyltransferase, Nucleus, EC 2.7.7.1, 2.7.7.18
   ATP + Nicotinate ribonucleotide => PPi + Deamido-NAD  (cytosol)
   Genes: ftn:FTN_0483 or gdj:Gdia_1083

10. Nad(+) Synthase (Glutamine-Hydrolysing), EC 6.3.5.1
   Deamido-NAD + H2O + ATP + L-Glutamine => NAD + PPi + AMP + L-Glutamate + 2 H+  (cytosol)
   Genes: lhk:LHK_01269

11. Nad(+) Synthetase, EC 6.3.1.5, 6.3.5.1
   ATP + NH3 + Deamido-NAD => NAD + PPi + AMP + 2 H+  (cytosol)
   Genes: ftu:FTT_1259

12. Deamino-NAD+ nucleotidohydrolase, EC 3.6.1.22, 3.6.1.9
   H2O + Deamido-NAD <=> AMP + 2 H+ + Nicotinate ribonucleotide  (cytosol)
   Genes: mpa:MAP_3299c

13. Atp:Nicotinamide-Nucleotide Adenylyltransferase, Nucleus, EC 2.7.7.1, 2.7.7.18
   ATP + Nicotinamide ribonucleotide <=> NAD + PPi  (cytosol)
   Genes: ftn:FTN_0483 or gdj:Gdia_1083

14. N-Ribosylnicotinamide:orthophosphate ribosyltransferase, EC 2.4.2.1
   N-Ribosylnicotinamide + Phosphate <=> H+ + Nicotinamide + Ribose 1-phosphate  (cytosol)
   Genes: ftw:FTW_1473

15. Nad(P)(+) Transhydrogenase (B-Specific), EC 1.6.1.1, 1.6.1.2, 1.6.1.3
   NAD + NADPH <=> NADH + NADP  (cytosol)
   Genes: ftw:FTW_1044

16. NAD diphosphatase, EC 3.6.1.22, 3.6.1.9
   H2O + NAD => AMP + 2 H+ + Nicotinamide ribonucleotide  (cytosol)
   Genes: mpa:MAP_3299c

17. 6-hydroxynicotinate 3-monooxygenase, EC 1.14.13.114
   6-Hydroxynicotinate + NADH + O2 + 2 H+ => 2,5-Dihydroxypyridine + H2O + NAD + CO2  (cytosol)
   Genes: ftl:FTL_0901

Genes: lhk:LHK_01269, ftd:AS84_1110, fcf:FNFX1_0699, ftd:AS84_1848, saf:SULAZ_0696, gah:GAH_00444, pbt:ING2E5B_2359, fmi:F0R74_01995, ftn:FTN_1443, aaxa:NCTC10138_01451, ftw:FTW_1473, ftn:FTN_0483, gdj:Gdia_1083, ftu:FTT_1259, ftw:FTW_1044, mpa:MAP_3299c, ftl:FTL_0901